Cardiolipin Biosynthesis CL(a-13:0/i-21:0/a-21:0/i-12:0) (SMP0048233, PW049139)

Organism: Homo sapiens
Category: Disease

Summary:
Cardiolipin (CL) is an important component of the inner mitochondrial membrane where it constitutes about 20% of the total lipid composition. It is essential for the optimal function of numerous enzymes that are involved in mitochondrial energy metabolism. (Wikipedia) Cardiolipin biosynthesis occurs mainly in the mitochondria, but there also exists an alternative synthesis route for CDP-diacylglycerol that takes place in the endoplasmic reticulum. This second route may supplement this pathway. All membrane-localized enzymes are coloured dark green in the image. First, dihydroxyacetone phosphate (or glycerone phosphate) from glycolysis is used by the cytosolic enzyme glycerol-3-phosphate dehydrogenase [NAD(+)] to synthesize sn-glycerol 3-phosphate. Second, the mitochondrial outer membrane enzyme glycerol-3-phosphate acyltransferase esterifies an acyl-group to the sn-1 position of sn-glycerol 3-phosphate to form 1-acyl-sn-glycerol 3-phosphate (lysophosphatidic acid or LPA). Third, the enzyme 1-acyl-sn-glycerol-3-phosphate acyltransferase converts LPA into phosphatidic acid (PA or 1,2-diacyl-sn-glycerol 3-phosphate) by esterifying an acyl-group to the sn-2 position of the glycerol backbone. PA is then transferred to the inner mitochondrial membrane to continue cardiolipin synthesis. Fourth, magnesium-dependent phosphatidate cytidylyltransferase catalyzes the conversion of PA into CDP-diacylglycerol. Fifth, CDP-diacylglycerol--glycerol-3-phosphate 3-phosphatidyltransferase synthesizes phosphatidylglycerophosphate (PGP). Sixth, phosphatidylglycerophosphatase and protein-tyrosine phosphatase dephosphorylates PGP to form phosphatidylglycerol (PG). Last, cardiolipin synthase catalyzes the synthesis of cardiolipin by transferring a phosphatidyl group from a second CDP-diacylglycerol to PG. It requires a divalent metal cation cofactor. Newly synthesized cardiolipins undergo remodeling, a process carried out by the enzyme tafazzin. A mutated tafazzin gene disrupts this post-synthetic remodeling and causes Barth syndrome (BTHS), an X-linked human disease (PMID: 16973164). BTHS patients seem to lack acyl specificity and consequently, many potential cardiolipin species can exist (PMID: 16226238).

Proteins:
Phosphatidate cytidylyltransferase 2 (CDS2, O95674); Cardiolipin synthase (CRLS1, Q9UJA2); CDP-diacylglycerol--glycerol-3-phosphate 3-phosphatidyltransferase, mitochondrial (PGS1, Q32NB8); Glycerol-3-phosphate acyltransferase 1, mitochondrial (GPAM, Q9HCL2); Glycerol-3-phosphate dehydrogenase [NAD(+)], cytoplasmic (GPD1, P21695); Phosphatidylglycerophosphatase and protein-tyrosine phosphatase 1 (PTPMT1, Q8WUK0); 1-acyl-sn-glycerol-3-phosphate acyltransferase epsilon (AGPAT5, Q9NUQ2)

Metabolites:
Anteisotridecanoyl-CoA; CDP-DG(a-13:0/i-21:0); CDP-DG(a-21:0/i-12:0); CL(a-13:0/i-21:0/a-21:0/i-12:0); Coenzyme A; Cytidine monophosphate; Cytidine triphosphate; Dihydroxyacetone phosphate; Glycerol 3-phosphate; Hydrogen Ion; Isoheneicosanoyl-CoA; LPA(a-13:0/0:0); NAD; NADH; PA(a-13:0/i-21:0); PG(a-13:0/i-21:0); PGP(a-13:0/i-21:0); Phosphate; Pyrophosphate; Water

Steps:
1. NADH + Dihydroxyacetone phosphate + Hydrogen Ion => NAD + Glycerol 3-phosphate; catalysed by Glycerol-3-phosphate dehydrogenase [NAD(+)], cytoplasmic (GPD1)
2. Anteisotridecanoyl-CoA + Glycerol 3-phosphate => Coenzyme A + LPA(a-13:0/0:0); catalysed by Glycerol-3-phosphate acyltransferase 1, mitochondrial (GPAM)
3. Isoheneicosanoyl-CoA + LPA(a-13:0/0:0) => Coenzyme A + PA(a-13:0/i-21:0); catalysed by 1-acyl-sn-glycerol-3-phosphate acyltransferase epsilon (AGPAT5)
4. Cytidine triphosphate + PA(a-13:0/i-21:0) => CDP-DG(a-13:0/i-21:0) + Pyrophosphate; catalysed by Phosphatidate cytidylyltransferase 2 (CDS2); EC 2.7.7.41
5. CDP-DG(a-13:0/i-21:0) + Glycerol 3-phosphate => Cytidine monophosphate + PGP(a-13:0/i-21:0); catalysed by CDP-diacylglycerol--glycerol-3-phosphate 3-phosphatidyltransferase, mitochondrial (PGS1); EC 2.7.8.5
6. PGP(a-13:0/i-21:0) + Water => PG(a-13:0/i-21:0) + Phosphate; catalysed by Phosphatidylglycerophosphatase and protein-tyrosine phosphatase 1 (PTPMT1)
7. PG(a-13:0/i-21:0) + CDP-DG(a-21:0/i-12:0) => Cytidine monophosphate + CL(a-13:0/i-21:0/a-21:0/i-12:0); catalysed by Cardiolipin synthase (CRLS1)

Linked pathways:
Glycolysis via Dihydroxyacetone phosphate

References:
PMID 16678169, PMID 21173190, PMID 22409430, PMID 18238778, PMID 16460752, PMID 24549054, PMID 7772607, PMID 14702039, PMID 17974005